Path2Models BMID000000142261: Tetracycline biosynthesis
Organism: Chlamydia psittaci MN
1 reaction and 4 genes.
The model assigns no subsystems; reactions are grouped by the KEGG pathway of their KEGG reaction, so a group may be only a fragment of its pathway. Arrows are two-way because the pipeline did not curate directions.

- H(+) + malonyl-CoA(5-) + ADP + phosphate <-> acetyl-CoA(4-) + ATP + bicarbonate in the intracellular. Acetyl-CoA:carbon-dioxide ligase (ADP-forming) (EC 6.4.1.2), encoded by B599_0374 or B599_0413 or B599_0598 or B599_0599.

Genes: B599_0374, B599_0413, B599_0598, B599_0599